GCA_002925905.1 (dienerlab/2026_strain_course): reductive acetyl coenzyme A pathway I (homoacetogenic bacteria)
Organism: an organism or community that the file does not name
3 reactions and 1 gene.

1. Formate:tetrahydrofolate ligase (ADP-forming), EC 6.3.4.3
   ATP + Formate + Tetrahydrofolate -> Phosphate + ADP + 10-Formyltetrahydrofolate  (cytosol)

2. 5,10-Methenyltetrahydrofolate 5-hydrolase(decyclizing), EC 3.5.4.9
   H2O + 5-10-Methenyltetrahydrofolate <-> H+ + 10-Formyltetrahydrofolate  (cytosol)
   Genes: PRDB01000010_1_186

3. 5,10-methylenetetrahydrofolate:NADP+ oxidoreductase, EC 1.5.1.5
   NADP + 5-10-Methylenetetrahydrofolate <-> NADPH + 5-10-Methenyltetrahydrofolate  (cytosol)
   Genes: PRDB01000010_1_186